One subsystem of AGORA 1.03 Bacillus vallismortis DV1-F-3, a genome-scale metabolic model of Bacillus vallismortis DV1-F-3: 5 reactions and 5 genes.

1. 3-Hydroxyphenylacetate,NADH:oxygen oxidoreductase (3-hydroxylating)
   3-Hydroxyphenylacetate + proton + Nicotinamide adenine dinucleotide - reduced + O2 → (3,4-dihydroxyphenyl)acetate + Water + Nicotinamide adenine dinucleotide  (cytosol)
   Genes: g.23549.CDS.3767 or g.23549.CDS.2915

2. 4-hydroxyphenylacetate,nadh[c]:oxygen oxidoreductase (3-hydroxylating)
   4-hydroxyphenylacetate + proton + Nicotinamide adenine dinucleotide - reduced + O2 → (3,4-dihydroxyphenyl)acetate + Water + Nicotinamide adenine dinucleotide  (cytosol)
   Genes: g.23549.CDS.2915 or g.23549.CDS.3767

3. prephenate dehydrogenase, EC 1.3.1.12
   Nicotinamide adenine dinucleotide + Prephenate → 3-(4-hydroxyphenyl)pyruvate + carbon dioxide + Nicotinamide adenine dinucleotide - reduced  (cytosol)
   Genes: 1051502.3.peg.3151

4. Tyrosine Transaminase, EC 2.6.1.1, 2.6.1.5, 2.6.1.57
   2-Oxoglutarate + L-tyrosine ⇌ 3-(4-hydroxyphenyl)pyruvate + L-glutamate(1-)  (cytosol)
   Genes: 1051502.3.peg.3150

5. PrephenateNADP+ oxidoreductase(decarboxylating), EC 1.3.1.13
   Nicotinamide adenine dinucleotide phosphate + Prephenate → 3-(4-hydroxyphenyl)pyruvate + carbon dioxide + Nicotinamide adenine dinucleotide phosphate - reduced  (cytosol)
   Genes: g.23549.CDS.3808

Subsystem: Tyrosine metabolism